AGORA 1.03 Trabulsiella guamensis ATCC 49490: Glycerophospholipid metabolism (part 1 of 2)
Organism: Trabulsiella guamensis ATCC 49490
234 reactions and 32 genes.

1. S-adenosylhomocysteine nucleosidase, EC 3.2.2.9
   S-Adenosyl-L-homocysteine + H2O -> Adenine + S-Ribosyl-L-homocysteine  (cytosol)

2. 14-methyl-hexa-decanoyl-ACP[acyl-carrier-protein] transferase
   14-methyl-hexa-decanoyl-ACP + CoA <-> acyl carrier protein + fa12coa,Anteiso-C17:0 CoA Anteisoheptadecanoyl-CoA  (cytosol)
   Genes: g.244739.CDS.439

3. 2-methylbutanoyl-CoA[acyl-carrier-protein] transferase
   2-methylbutanoyl-CoA(4-) + acyl carrier protein <-> 2-methylbutanoyl-ACP,2-methylbutyryl-ACP + CoA  (cytosol)
   Genes: g.244739.CDS.439

4. 12-methyl-tetra-decanoyl-ACP[acyl-carrier-protein] transferase
   12-methyl-tetra-decanoyl-ACP + CoA <-> acyl carrier protein + fa4coa,Anteiso-C15:0 CoA Anteisopentadecanoyl-CoA  (cytosol)
   Genes: g.244739.CDS.439

5. 2-methylpropionyl-CoA[acyl-carrier-protein] transferase
   acyl carrier protein + isobutyryl-CoA(4-) <-> 2-methylpropionyl-ACP,isobutyryl-ACP + CoA  (cytosol)
   Genes: g.244739.CDS.439

6. 14-methyl-pentadecanoyl-ACP[acyl-carrier-protein] transferase
   14-methyl-pentadecanoyl-ACP + CoA <-> acyl carrier protein + fa6coa,Iso-C16:0 CoA Isohexadecanoyl-CoA  (cytosol)
   Genes: g.244739.CDS.439

7. 15-methyl-hexa-decanoyl-ACP[acyl-carrier-protein] transferase
   15-methyl-hexa-decanoyl-ACP + CoA <-> acyl carrier protein + fa11coa, Iso-C17:0 CoA Isoheptadecanoyl-CoA  (cytosol)
   Genes: g.244739.CDS.439

8. 13-methyl-tetra-decanoyl-ACP[acyl-carrier-protein] transferase
   13-methyl-tetra-decanoyl-ACP + CoA <-> acyl carrier protein + fa3coa,Iso-C15:0 CoA Isopentadecanoyl-CoA  (cytosol)
   Genes: g.244739.CDS.439

9. 12-methyl-tridecanoyl-ACP[acyl-carrier-protein] transferase
   12-methyl-tridecanoyl-ACP + CoA <-> acyl carrier protein + fa1coa,Iso-C14:0 CoA Isotetradecanoyl-CoA  (cytosol)
   Genes: g.244739.CDS.439

10. 3-methylbutanoyl-CoA[acyl-carrier-protein] transferase
   acyl carrier protein + Isovaleryl-CoA <-> 3-methylbutanoyl-ACP,isovaleryl-ACP + CoA  (cytosol)
   Genes: g.244739.CDS.439

11. hexadecanoyl-ACP[acyl-carrier-protein] transferase
   CoA + Palmitoyl-ACP (n-C16:0ACP) <-> acyl carrier protein + Palmitoyl-CoA (n-C16:0CoA)  (cytosol)
   Genes: g.244739.CDS.439

12. stearyl-ACP[acyl-carrier-protein] transferase
   CoA + Octadecanoyl-ACP (n-C18:0ACP) <-> acyl carrier protein + Stearoyl-CoA (n-C18:0CoA)  (cytosol)
   Genes: g.244739.CDS.439

13. tetradecanoyl-ACP[acyl-carrier-protein] transferase
   CoA + Myristoyl-ACP (n-C14:0ACP) <-> acyl carrier protein + Tetradecanoyl-CoA (n-C14:0CoA)  (cytosol)
   Genes: g.244739.CDS.439

14. myristoyl-1-acylglycerol-3-phosphate O-acyltransferase
   1-tetradecanoyl-sn-glycerol 3-phosphate + Tetradecanoyl-CoA (n-C14:0CoA) -> CoA + 1,2-ditetradecanoyl-sn-glycerol 3-phosphate  (cytosol)
   Genes: g.244739.CDS.3980 or g.244739.CDS.4114 or g.244739.CDS.1967

15. CDP-diacylglycerol synthetase (n-C14:0), EC 2.7.7.41
   CTP + H+ + 1,2-ditetradecanoyl-sn-glycerol 3-phosphate -> CDP-1,2-ditetradecanoylglycerol + Diphosphate  (cytosol)
   Genes: g.244739.CDS.2725 or g.244739.CDS.1057

16. CDP-Diacylglycerol pyrophostatase (n-C14:0), EC 3.6.1.26
   CDP-1,2-ditetradecanoylglycerol + H2O -> CMP + 2 H+ + 1,2-ditetradecanoyl-sn-glycerol 3-phosphate  (cytosol)
   Genes: g.244739.CDS.3919

17. Phospholipase A1 (phosphatidate, n-C14:0)
   H2O + 1,2-ditetradecanoyl-sn-glycerol 3-phosphate -> 2-tetradecanoyl-sn-glycerol 3-phosphate + tetradecanoate (n-C14:0)  (cytosol)
   Genes: g.244739.CDS.3149

18. Lysophospholipase L2 (2-acylglycerophosphotidate, n-C14:0), EC 3.1.1.5
   2-tetradecanoyl-sn-glycerol 3-phosphate + H2O -> Glycerol 3-phosphate + 2 H+ + tetradecanoate (n-C14:0)  (cytosol)
   Genes: g.244739.CDS.3559

19. glycerol-3-phosphate acyltransferase (C12:0), EC 2.3.1.15
   Dodecanoyl-ACP (n-C12:0ACP) + Glycerol 3-phosphate -> 1-acyl-sn-glycerol 3-phosphate(2-) + acyl carrier protein  (cytosol)
   Genes: g.244739.CDS.2800 or (g.244739.CDS.3941 and g.244739.CDS.208)

20. 1-tetradecanoyl-sn-glycerol 3-phosphate O-acyltransferase (n-C12:0), EC 2.3.1.51
   1-acyl-sn-glycerol 3-phosphate(2-) + Dodecanoyl-ACP (n-C12:0ACP) -> acyl carrier protein + 1,2-didodecanoyl-sn-glycerol 3-phosphate  (cytosol)
   Genes: g.244739.CDS.1967 or g.244739.CDS.3980 or g.244739.CDS.4114

21. CDP-diacylglycerol synthetase (n-C12:0), EC 2.7.7.41
   CTP + H+ + 1,2-didodecanoyl-sn-glycerol 3-phosphate -> CDP-1,2-didodecanoylglycerol + Diphosphate  (cytosol)
   Genes: g.244739.CDS.2725 or g.244739.CDS.1057

22. CDP-Diacylglycerol pyrophostatase (n-C12:0), EC 3.6.1.26
   CDP-1,2-didodecanoylglycerol + H2O -> CMP + 2 H+ + 1,2-didodecanoyl-sn-glycerol 3-phosphate  (cytosol)
   Genes: g.244739.CDS.3919

23. Phospholipase A1 (phosphatidate, n-C12:0)
   H2O + 1,2-didodecanoyl-sn-glycerol 3-phosphate -> 2-dodecanoyl-sn-glycerol 3-phosphate + laurate  (cytosol)
   Genes: g.244739.CDS.3149

24. Lysophospholipase L2 (2-acylglycerophosphotidate, n-C12:0), EC 3.1.1.5
   2-dodecanoyl-sn-glycerol 3-phosphate + H2O -> laurate + Glycerol 3-phosphate + 2 H+  (cytosol)
   Genes: g.244739.CDS.3559

25. glycerol-3-phosphate acyltransferase (C14:0), EC 2.3.1.15
   Glycerol 3-phosphate + Myristoyl-ACP (n-C14:0ACP) -> 1-tetradecanoyl-sn-glycerol 3-phosphate + acyl carrier protein  (cytosol)
   Genes: g.244739.CDS.2800 or (g.244739.CDS.208 and g.244739.CDS.3941)

26. 1-tetradecanoyl-sn-glycerol 3-phosphate O-acyltransferase (n-C14:0), EC 2.3.1.51
   1-tetradecanoyl-sn-glycerol 3-phosphate + Myristoyl-ACP (n-C14:0ACP) -> acyl carrier protein + 1,2-ditetradecanoyl-sn-glycerol 3-phosphate  (cytosol)
   Genes: g.244739.CDS.1967 or g.244739.CDS.3980 or g.244739.CDS.4114

27. Phospholipase A2 (phosphatidate, n-C14:0)
   H2O + 1,2-ditetradecanoyl-sn-glycerol 3-phosphate -> 1-tetradecanoyl-sn-glycerol 3-phosphate + H+ + tetradecanoate (n-C14:0)  (cytosol)
   Genes: g.244739.CDS.3149

28. Lysophospholipase L1 (2-acylglycerophosphotidate, n-C14:0)
   1-tetradecanoyl-sn-glycerol 3-phosphate + H2O -> Glycerol 3-phosphate + H+ + tetradecanoate (n-C14:0)  (cytosol)
   Genes: g.244739.CDS.3559

29. glycerol-3-phosphate acyltransferase (C14:1), EC 2.3.1.15
   Glycerol 3-phosphate + cis-tetradec-7-enoyl-[acyl-carrier protein] (n-C14:1) -> 1-tetradec-7-enoyl-sn-glycerol 3-phosphate + acyl carrier protein  (cytosol)
   Genes: g.244739.CDS.2800 or (g.244739.CDS.208 and g.244739.CDS.3941)

30. 1-tetradec-7-enoyl-sn-glycerol 3-phosphate O-acyltransferase (n-C14:1), EC 2.3.1.51
   1-tetradec-7-enoyl-sn-glycerol 3-phosphate + cis-tetradec-7-enoyl-[acyl-carrier protein] (n-C14:1) -> acyl carrier protein + 1,2-ditetradec-7-enoyl-sn-glycerol 3-phosphate  (cytosol)
   Genes: g.244739.CDS.1967 or g.244739.CDS.3980 or g.244739.CDS.4114

31. CDP-diacylglycerol synthetase (n-C14:1), EC 2.7.7.41
   CTP + H+ + 1,2-ditetradec-7-enoyl-sn-glycerol 3-phosphate -> CDP-1,2-ditetradec-7-enoylglycerol + Diphosphate  (cytosol)
   Genes: g.244739.CDS.1057 or g.244739.CDS.2725

32. CDP-Diacylglycerol pyrophostatase (n-C14:1), EC 3.6.1.26
   CDP-1,2-ditetradec-7-enoylglycerol + H2O -> CMP + 2 H+ + 1,2-ditetradec-7-enoyl-sn-glycerol 3-phosphate  (cytosol)
   Genes: g.244739.CDS.3919

33. Phospholipase A1 (phosphatidate, n-C14:1)
   H2O + 1,2-ditetradec-7-enoyl-sn-glycerol 3-phosphate -> 2-tetradec-7-enoyl-sn-glycerol 3-phosphate + tetradecenoate (n-C14:1)  (cytosol)
   Genes: g.244739.CDS.3149

34. Lysophospholipase L2 (2-acylglycerophosphotidate, n-C14:1), EC 3.1.1.5
   2-tetradec-7-enoyl-sn-glycerol 3-phosphate + H2O -> Glycerol 3-phosphate + 2 H+ + tetradecenoate (n-C14:1)  (cytosol)
   Genes: g.244739.CDS.3559

35. glycerol-3-phosphate acyltransferase (C16:0), EC 2.3.1.15
   Glycerol 3-phosphate + Palmitoyl-ACP (n-C16:0ACP) -> 1-hexadecanoyl-sn-glycerol 3-phosphate + acyl carrier protein  (cytosol)
   Genes: g.244739.CDS.2800 or (g.244739.CDS.3941 and g.244739.CDS.208)

36. palmitoyl-1-acylglycerol-3-phosphate O-acyltransferase
   1-hexadecanoyl-sn-glycerol 3-phosphate + Palmitoyl-CoA (n-C16:0CoA) -> CoA + 1,2-dihexadecanoyl-sn-glycerol 3-phosphate  (cytosol)
   Genes: g.244739.CDS.1967 or g.244739.CDS.4114 or g.244739.CDS.3980

37. CDP-diacylglycerol synthetase (n-C16:0), EC 2.7.7.41
   CTP + H+ + 1,2-dihexadecanoyl-sn-glycerol 3-phosphate -> CDP-1,2-dihexadecanoylglycerol + Diphosphate  (cytosol)
   Genes: g.244739.CDS.1057 or g.244739.CDS.2725

38. CDP-Diacylglycerol pyrophostatase (n-C16:0), EC 3.6.1.26
   CDP-1,2-dihexadecanoylglycerol + H2O -> CMP + 2 H+ + 1,2-dihexadecanoyl-sn-glycerol 3-phosphate  (cytosol)
   Genes: g.244739.CDS.3919

39. Phospholipase A1 (phosphatidate, n-C16:0)
   H2O + 1,2-dihexadecanoyl-sn-glycerol 3-phosphate -> 2-hexadecanoyl-sn-glycerol 3-phosphate + Hexadecanoate (n-C16:0)  (cytosol)
   Genes: g.244739.CDS.3149

40. Lysophospholipase L2 (2-acylglycerophosphotidate, n-C16:0), EC 3.1.1.5
   2-hexadecanoyl-sn-glycerol 3-phosphate + H2O -> Glycerol 3-phosphate + 2 H+ + Hexadecanoate (n-C16:0)  (cytosol)
   Genes: g.244739.CDS.3559

41. glycerol-3-phosphate acyltransferase (C16:1), EC 2.3.1.15
   Glycerol 3-phosphate + cis-hexadec-9-enoyl-[acyl-carrier protein] (n-C16:1) -> 1-hexadec-9-enoyl-sn-glycerol 3-phosphate + acyl carrier protein  (cytosol)
   Genes: g.244739.CDS.2800 or (g.244739.CDS.3941 and g.244739.CDS.208)

42. 1-hexadec-7-enoyl-sn-glycerol 3-phosphate O-acyltransferase (n-C16:1), EC 2.3.1.51
   1-hexadec-9-enoyl-sn-glycerol 3-phosphate + cis-hexadec-9-enoyl-[acyl-carrier protein] (n-C16:1) -> acyl carrier protein + 1,2-dihexadec-9-enoyl-sn-glycerol 3-phosphate  (cytosol)
   Genes: g.244739.CDS.1967 or g.244739.CDS.4114 or g.244739.CDS.3980

43. CDP-diacylglycerol synthetase (n-C16:1), EC 2.7.7.41
   CTP + H+ + 1,2-dihexadec-9-enoyl-sn-glycerol 3-phosphate -> CDP-1,2-dihexadec-9-enoylglycerol + Diphosphate  (cytosol)
   Genes: g.244739.CDS.1057 or g.244739.CDS.2725

44. CDP-Diacylglycerol pyrophostatase (n-C16:1), EC 3.6.1.26
   CDP-1,2-dihexadec-9-enoylglycerol + H2O -> CMP + 2 H+ + 1,2-dihexadec-9-enoyl-sn-glycerol 3-phosphate  (cytosol)
   Genes: g.244739.CDS.3919

45. Phospholipase A1 (phosphatidate, n-C16:1)
   H2O + 1,2-dihexadec-9-enoyl-sn-glycerol 3-phosphate -> 2-hexadec-9-enoyl-sn-glycerol 3-phosphate + Hexadecenoate (n-C16:1)  (cytosol)
   Genes: g.244739.CDS.3149

46. Lysophospholipase L2 (2-acylglycerophosphotidate, n-C16:1)
   2-hexadec-9-enoyl-sn-glycerol 3-phosphate + H2O -> Glycerol 3-phosphate + 2 H+ + Hexadecenoate (n-C16:1)  (cytosol)
   Genes: g.244739.CDS.3559

47. glycerol-3-phosphate acyltransferase (C18:0), EC 2.3.1.15
   Glycerol 3-phosphate + Octadecanoyl-ACP (n-C18:0ACP) -> 1-octadecanoyl-sn-glycerol 3-phosphate + acyl carrier protein  (cytosol)
   Genes: g.244739.CDS.2800 or (g.244739.CDS.208 and g.244739.CDS.3941)

48. stearoyl-1-acylglycerol-3-phosphate O-acyltransferase
   1-octadecanoyl-sn-glycerol 3-phosphate + Stearoyl-CoA (n-C18:0CoA) -> CoA + 1,2-dioctadecanoyl-sn-glycerol 3-phosphate  (cytosol)
   Genes: g.244739.CDS.1967 or g.244739.CDS.3980 or g.244739.CDS.4114

49. CDP-diacylglycerol synthetase (n-C18:0), EC 2.7.7.41
   CTP + H+ + 1,2-dioctadecanoyl-sn-glycerol 3-phosphate -> CDP-1,2-dioctadecanoylglycerol + Diphosphate  (cytosol)
   Genes: g.244739.CDS.1057 or g.244739.CDS.2725

50. CDP-Diacylglycerol pyrophostatase (n-C18:0), EC 3.6.1.26
   CDP-1,2-dioctadecanoylglycerol + H2O -> CMP + 2 H+ + 1,2-dioctadecanoyl-sn-glycerol 3-phosphate  (cytosol)
   Genes: g.244739.CDS.3919

51. Phospholipase A1 (phosphatidate, n-C18:0)
   H2O + 1,2-dioctadecanoyl-sn-glycerol 3-phosphate -> 2-octadecanoyl-sn-glycerol 3-phosphate + octadecanoate (n-C18:0)  (cytosol)
   Genes: g.244739.CDS.3149

52. Lysophospholipase L2 (2-acylglycerophosphotidate, n-C18:0), EC 3.1.1.5
   2-octadecanoyl-sn-glycerol 3-phosphate + H2O -> Glycerol 3-phosphate + 2 H+ + octadecanoate (n-C18:0)  (cytosol)
   Genes: g.244739.CDS.3559

53. glycerol-3-phosphate acyltransferase (C18:1), EC 2.3.1.15
   Glycerol 3-phosphate + cis-octadec-11-enoyl-[acyl-carrier protein] (n-C18:1) -> 1-octadec-11-enoyl-sn-glycerol 3-phosphate + acyl carrier protein  (cytosol)
   Genes: g.244739.CDS.2800 or (g.244739.CDS.208 and g.244739.CDS.3941)

54. 1-octadec-7-enoyl-sn-glycerol 3-phosphate O-acyltransferase (n-C18:1), EC 2.3.1.51
   1-octadec-11-enoyl-sn-glycerol 3-phosphate + cis-octadec-11-enoyl-[acyl-carrier protein] (n-C18:1) -> acyl carrier protein + 1,2-dioctadec-11-enoyl-sn-glycerol 3-phosphate  (cytosol)
   Genes: g.244739.CDS.3980 or g.244739.CDS.4114 or g.244739.CDS.1967

55. CDP-diacylglycerol synthetase (n-C18:1), EC 2.7.7.41
   CTP + H+ + 1,2-dioctadec-11-enoyl-sn-glycerol 3-phosphate -> CDP-1,2-dioctadec-11-enoylglycerol + Diphosphate  (cytosol)
   Genes: g.244739.CDS.1057 or g.244739.CDS.2725

56. CDP-Diacylglycerol pyrophostatase (n-C18:1), EC 3.6.1.26
   CDP-1,2-dioctadec-11-enoylglycerol + H2O -> CMP + 2 H+ + 1,2-dioctadec-11-enoyl-sn-glycerol 3-phosphate  (cytosol)
   Genes: g.244739.CDS.3919

57. Phospholipase A1 (phosphatidate, n-C18:1)
   H2O + 1,2-dioctadec-11-enoyl-sn-glycerol 3-phosphate -> 2-octadec-11-enoyl-sn-glycerol 3-phosphate + octadecenoate (n-C18:1)  (cytosol)
   Genes: g.244739.CDS.3149

58. Lysophospholipase L2 (2-acylglycerophosphotidate, n-C18:1)
   2-octadec-11-enoyl-sn-glycerol 3-phosphate + H2O -> Glycerol 3-phosphate + 2 H+ + octadecenoate (n-C18:1)  (cytosol)
   Genes: g.244739.CDS.3559

59. anteisopentadecanoyl-glycerol-3-phosphate O-acyltransferase
   fa4coa,Anteiso-C15:0 CoA Anteisopentadecanoyl-CoA + Glycerol 3-phosphate + H+ -> 1-anteisopentadecanoyl-sn-glycerol 3-phosphate (12-methyl-tetradecanoyl, anteiso-C15) + CoA  (cytosol)
   Genes: g.244739.CDS.2800 or (g.244739.CDS.3941 and g.244739.CDS.208)

60. anteisopentadecanoyl-1-acylglycerol-3-phosphate O-acyltransferase
   1-anteisopentadecanoyl-sn-glycerol 3-phosphate (12-methyl-tetradecanoyl, anteiso-C15) + fa4coa,Anteiso-C15:0 CoA Anteisopentadecanoyl-CoA -> CoA + H+ + 1,2-dianteisopentadecanoyl-sn-glycerol 3-phosphate (12-methyl-tetradecanoyl, anteiso-C15)  (cytosol)
   Genes: g.244739.CDS.1967 or g.244739.CDS.4114 or g.244739.CDS.3980

61. anteisopentadecanoyl-phosphatidate cytidylyltransferase
   CTP + H+ + 1,2-dianteisopentadecanoyl-sn-glycerol 3-phosphate (12-methyl-tetradecanoyl, anteiso-C15) -> CDP-1,2-dianteisopentadecanoylglycerol (12-methyl-tetradecanoyl, anteiso-C15) + Diphosphate  (cytosol)
   Genes: g.244739.CDS.1057 or g.244739.CDS.2725

62. anteisopentadecanoyl-CDPdiacylglycerolsn-glycerol-3-phosphate 3-phosphatidyltransferase
   CDP-1,2-dianteisopentadecanoylglycerol (12-methyl-tetradecanoyl, anteiso-C15) + Glycerol 3-phosphate -> CMP + H+ + Phosphatidylglycerophosphate (12-methyl-tetradecanoyl, anteiso-C15)  (cytosol)
   Genes: g.244739.CDS.2096 or g.244739.CDS.229

63. anteisopentadecanoyl-Phosphatidylglycerophosphate phosphohydrolase
   H2O + Phosphatidylglycerophosphate (12-methyl-tetradecanoyl, anteiso-C15) -> Phosphatidylglycerol (12-methyl-tetradecanoyl, anteiso-C15) + phosphate  (cytosol)
   Genes: g.244739.CDS.1595 or g.244739.CDS.922

64. anteisopentadecanoyl-cardiolipin synthase
   2 Phosphatidylglycerol (12-methyl-tetradecanoyl, anteiso-C15) <-> cardiolipin (12-methyl-tetradecanoyl, anteiso-C15) + Glycerol  (cytosol)
   Genes: g.244739.CDS.50 or g.244739.CDS.3708

65. myristoyl-cardiolipin synthase
   2 Phosphatidylglycerol (ditetradecanoyl, n-C14:0) <-> cardiolipin (tetratetradecanoyl, n-C14:0) + Glycerol  (cytosol)
   Genes: g.244739.CDS.3708 or g.244739.CDS.50

66. palmitoyl-cardiolipin synthase
   2 Phosphatidylglycerol (dihexadecanoyl, n-C16:0) <-> cardiolipin (tetrahexadecanoyl, n-C16:0) + Glycerol  (cytosol)
   Genes: g.244739.CDS.50 or g.244739.CDS.3708

67. stearoyl-cardiolipin synthase
   2 Phosphatidylglycerol (dioctadecanoyl, n-C18:0) <-> cardiolipin (tetraoctadecanoyl, n-C18:0) + Glycerol  (cytosol)
   Genes: g.244739.CDS.3708 or g.244739.CDS.50

68. anteisoheptadecanoyl-cardiolipin synthase
   2 Phosphatidylglycerol (14-methyl-hexadecanoyl, anteiso-C17) <-> cardiolipin (14-methyl-hexadecanoyl, anteiso-C17) + Glycerol  (cytosol)
   Genes: g.244739.CDS.3708 or g.244739.CDS.50

69. isotetradecanoyl-cardiolipin synthase
   2 Phosphatidylglycerol (12-methyltridecanoyl, iso-C14) <-> cardiolipin (12-methyl-tridecanoyl, iso-C14) + Glycerol  (cytosol)
   Genes: g.244739.CDS.3708 or g.244739.CDS.50

70. isopentadecanoyl-cardiolipin synthase
   2 Phosphatidylglycerol (13-methyltetradecanoyl, iso-C15) <-> cardiolipin (13-methyl-tetradecanoyl, iso-C15) + Glycerol  (cytosol)
   Genes: g.244739.CDS.50 or g.244739.CDS.3708

71. isohexadecanoyl-cardiolipin synthase
   2 Phosphatidylglycerol (14-methylpentadecanoyl, iso-C16) <-> cardiolipin (14-methyl-pentadecanoyl, iso-C16) + Glycerol  (cytosol)
   Genes: g.244739.CDS.3708 or g.244739.CDS.50

72. isoheptadecanoyl-cardiolipin synthase
   2 Phosphatidylglycerol (15-methyl-hexadecanoyl, iso-C17) <-> cardiolipin (15-methyl-hexadecanoyl, iso-C17) + Glycerol  (cytosol)
   Genes: g.244739.CDS.50 or g.244739.CDS.3708

73. Glycerol dehydrogenase, EC 1.1.1.6
   Glycerol + NAD+ -> glycerone + H+ + NADH  (cytosol)
   Genes: g.244739.CDS.3758 or g.244739.CDS.3758

74. dihydroxyacetone kinase, EC 2.7.1.29
   ATP + glycerone -> ADP + Dihydroxyacetone phosphate + H+  (cytosol)
   Genes: g.244739.CDS.4106

75. Alkaline Phosphatase, EC 3.1.3, 3.1.3.1, 3.1.3.2
   Dihydroxyacetone phosphate + H2O -> glycerone + phosphate  (cytosol)
   Genes: g.244739.CDS.1336

76. Glycerol-3-Phosphate Dehydrogenase (NAD), EC 1.1.1.8, 1.1.1.94
   Glycerol 3-phosphate + NAD+ <-> Dihydroxyacetone phosphate + H+ + NADH  (cytosol)
   Genes: g.244739.CDS.3746 or g.244739.CDS.3746

77. glycerol-3-phosphate dehydrogenase (NADP), EC 1.1.1.94
   Glycerol 3-phosphate + NADP+ <-> Dihydroxyacetone phosphate + H+ + NADPH  (cytosol)
   Genes: g.244739.CDS.3746 or g.244739.CDS.3746

78. Glycerol Kinase, EC 2.7.1.30
   ATP + Glycerol -> ADP + Glycerol 3-phosphate + H+  (cytosol)
   Genes: g.244739.CDS.3177

79. anteisoheptadecanoyl-glycerol-3-phosphate O-acyltransferase
   fa12coa,Anteiso-C17:0 CoA Anteisoheptadecanoyl-CoA + Glycerol 3-phosphate -> 1-anteisoheptadecanoyl-sn-glycerol 3-phosphate (14-methyl-hexadecanoyl, anteiso-C17) + CoA  (cytosol)
   Genes: g.244739.CDS.2800 or (g.244739.CDS.3941 and g.244739.CDS.208)

80. anteisoheptadecanoyl-1-acylglycerol-3-phosphate O-acyltransferase
   1-anteisoheptadecanoyl-sn-glycerol 3-phosphate (14-methyl-hexadecanoyl, anteiso-C17) + fa12coa,Anteiso-C17:0 CoA Anteisoheptadecanoyl-CoA -> CoA + 1,2-dianteisoheptadecanoyl-sn-glycerol 3-phosphate (14-methyl-hexadecanoyl, anteiso-C17)  (cytosol)
   Genes: g.244739.CDS.4114 or g.244739.CDS.3980 or g.244739.CDS.1967

81. anteisoheptadecanoyl-phosphatidate cytidylyltransferase
   CTP + H+ + 1,2-dianteisoheptadecanoyl-sn-glycerol 3-phosphate (14-methyl-hexadecanoyl, anteiso-C17) -> CDP-1,2-dianteisoheptadecanoylglycerol (14-methyl-hexadecanoyl, anteiso-C17) + Diphosphate  (cytosol)
   Genes: g.244739.CDS.1057 or g.244739.CDS.2725

82. anteisoheptadecanoyl-CDPdiacylglycerolsn-glycerol-3-phosphate 3-phosphatidyltransferase
   CDP-1,2-dianteisoheptadecanoylglycerol (14-methyl-hexadecanoyl, anteiso-C17) + Glycerol 3-phosphate -> CMP + H+ + Phosphatidylglycerophosphate (14-methyl-hexadecanoyl, anteiso-C17)  (cytosol)
   Genes: g.244739.CDS.229 or g.244739.CDS.2096

83. anteisoheptadecanoyl-Phosphatidylglycerophosphate phosphohydrolase
   H2O + Phosphatidylglycerophosphate (14-methyl-hexadecanoyl, anteiso-C17) -> Phosphatidylglycerol (14-methyl-hexadecanoyl, anteiso-C17) + phosphate  (cytosol)
   Genes: g.244739.CDS.1595 or g.244739.CDS.922

84. anteisoheptadecanoyl-CDPdiacylglycerol-serine O-phosphatidyltransferase
   CDP-1,2-dianteisoheptadecanoylglycerol (14-methyl-hexadecanoyl, anteiso-C17) + L-serine -> CMP + H+ + Phosphatidylserine (14-methyl-hexadecanoyl, anteiso-C17)  (cytosol)
   Genes: g.244739.CDS.2593

85. anteisoheptadecanoyl-phosphatidylserine decarboxylase
   H+ + Phosphatidylserine (14-methyl-hexadecanoyl, anteiso-C17) -> CO2 + Phosphatidylethanolamine (14-methyl-hexadecanoyl, anteiso-C17)  (cytosol)
   Genes: g.244739.CDS.2237

86. isotetradecanoyl-glycerol-3-phosphate O-acyltransferase
   Glycerol 3-phosphate + H+ + fa1coa,Iso-C14:0 CoA Isotetradecanoyl-CoA -> 1-isotetradecanoyl-sn-glycerol 3-phosphate (12-methyl-tridecanoyl, iso-C14) + CoA  (cytosol)
   Genes: g.244739.CDS.2800 or (g.244739.CDS.208 and g.244739.CDS.3941)

87. isotetradecanoyl-1-acylglycerol-3-phosphate O-acyltransferase
   1-isotetradecanoyl-sn-glycerol 3-phosphate (12-methyl-tridecanoyl, iso-C14) + fa1coa,Iso-C14:0 CoA Isotetradecanoyl-CoA -> CoA + H+ + 1,2-diisotetradecanoyl-sn-glycerol 3-phosphate (12-methyl-tridecanoyl, iso-C14)  (cytosol)
   Genes: g.244739.CDS.3980 or g.244739.CDS.4114 or g.244739.CDS.1967

88. isotetradecanoyl-phosphatidate cytidylyltransferase
   CTP + H+ + 1,2-diisotetradecanoyl-sn-glycerol 3-phosphate (12-methyl-tridecanoyl, iso-C14) -> CDP-1,2-diisotetradecanoylglycerol (12-methyl-tridecanoyl, iso-C14) + Diphosphate  (cytosol)
   Genes: g.244739.CDS.2725 or g.244739.CDS.1057

89. isotetradecanoyl-CDPdiacylglycerolsn-glycerol-3-phosphate 3-phosphatidyltransferase
   CDP-1,2-diisotetradecanoylglycerol (12-methyl-tridecanoyl, iso-C14) + Glycerol 3-phosphate -> CMP + H+ + Phosphatidylglycerophosphate (12-methyltridecanoyl, iso-C14)  (cytosol)
   Genes: g.244739.CDS.2096 or g.244739.CDS.229

90. isotetradecanoyl-Phosphatidylglycerophosphate phosphohydrolase
   H2O + Phosphatidylglycerophosphate (12-methyltridecanoyl, iso-C14) -> Phosphatidylglycerol (12-methyltridecanoyl, iso-C14) + phosphate  (cytosol)
   Genes: g.244739.CDS.1595 or g.244739.CDS.922

91. isotetradecanoyl-CDPdiacylglycerol-serine O-phosphatidyltransferase
   CDP-1,2-diisotetradecanoylglycerol (12-methyl-tridecanoyl, iso-C14) + L-serine -> CMP + H+ + Phosphatidylserine (12-methyl-tridecanoyl, iso-C14)  (cytosol)
   Genes: g.244739.CDS.2593

92. isotetradecanoyl-phosphatidylserine decarboxylase
   H+ + Phosphatidylserine (12-methyl-tridecanoyl, iso-C14) -> CO2 + Phosphatidylethanolamine (12-methyl-tridecanoyl, iso-C14)  (cytosol)
   Genes: g.244739.CDS.2237

93. isopentadecanoyl-glycerol-3-phosphate O-acyltransferase
   Glycerol 3-phosphate + H+ + fa3coa,Iso-C15:0 CoA Isopentadecanoyl-CoA -> 1-isopentadecanoyl-sn-glycerol 3-phosphate (13-methyl-tetradecanoyl, iso-C15) + CoA  (cytosol)
   Genes: g.244739.CDS.2800 or (g.244739.CDS.208 and g.244739.CDS.3941)

94. isopentadecanoyl-1-acylglycerol-3-phosphate O-acyltransferase
   1-isopentadecanoyl-sn-glycerol 3-phosphate (13-methyl-tetradecanoyl, iso-C15) + fa3coa,Iso-C15:0 CoA Isopentadecanoyl-CoA -> CoA + H+ + 1,2-diisopentadecanoyl-sn-glycerol 3-phosphate (13-methyl-tetradecanoyl, iso-C15)  (cytosol)
   Genes: g.244739.CDS.3980 or g.244739.CDS.4114 or g.244739.CDS.1967

95. isopentadecanoyl-phosphatidate cytidylyltransferase
   CTP + H+ + 1,2-diisopentadecanoyl-sn-glycerol 3-phosphate (13-methyl-tetradecanoyl, iso-C15) -> CDP-1,2-diisopentadecanoylglycerol (13-methyl-tetradecanoyl, iso-C15) + Diphosphate  (cytosol)
   Genes: g.244739.CDS.2725 or g.244739.CDS.1057

96. isopentadecanoyl-CDPdiacylglycerolsn-glycerol-3-phosphate 3-phosphatidyltransferase
   CDP-1,2-diisopentadecanoylglycerol (13-methyl-tetradecanoyl, iso-C15) + Glycerol 3-phosphate -> CMP + H+ + Phosphatidylglycerophosphate (13-methyltetradecanoyl, iso-C15)  (cytosol)
   Genes: g.244739.CDS.2096 or g.244739.CDS.229

97. isopentadecanoyl-Phosphatidylglycerophosphate phosphohydrolase
   H2O + Phosphatidylglycerophosphate (13-methyltetradecanoyl, iso-C15) -> Phosphatidylglycerol (13-methyltetradecanoyl, iso-C15) + phosphate  (cytosol)
   Genes: g.244739.CDS.1595 or g.244739.CDS.922

98. isopentadecanoyl-CDPdiacylglycerol-serine O-phosphatidyltransferase
   CDP-1,2-diisopentadecanoylglycerol (13-methyl-tetradecanoyl, iso-C15) + L-serine -> CMP + H+ + Phosphatidylserine (13-methyl-tetradecanoyl, iso-C15)  (cytosol)
   Genes: g.244739.CDS.2593

99. isopentadecanoyl-phosphatidylserine decarboxylase
   H+ + Phosphatidylserine (13-methyl-tetradecanoyl, iso-C15) -> CO2 + Phosphatidylethanolamine (13-methyl-tetradecanoyl, iso-C15)  (cytosol)
   Genes: g.244739.CDS.2237

100. isohexadecanoyl-glycerol-3-phosphate O-acyltransferase
   Glycerol 3-phosphate + H+ + fa6coa,Iso-C16:0 CoA Isohexadecanoyl-CoA -> 1-isohexadecanoyl-sn-glycerol 3-phosphate (14-methyl-pentadecanoyl, iso-C16) + CoA  (cytosol)
   Genes: g.244739.CDS.2800 or (g.244739.CDS.3941 and g.244739.CDS.208)

101. isohexadecanoyl-1-acylglycerol-3-phosphate O-acyltransferase
   1-isohexadecanoyl-sn-glycerol 3-phosphate (14-methyl-pentadecanoyl, iso-C16) + fa6coa,Iso-C16:0 CoA Isohexadecanoyl-CoA -> CoA + H+ + 1,2-diisohexadecanoyl-sn-glycerol 3-phosphate (14-methyl-pentadecanoyl, iso-C16)  (cytosol)
   Genes: g.244739.CDS.3980 or g.244739.CDS.4114 or g.244739.CDS.1967

102. isohexadecanoyl-phosphatidate cytidylyltransferase
   CTP + H+ + 1,2-diisohexadecanoyl-sn-glycerol 3-phosphate (14-methyl-pentadecanoyl, iso-C16) -> CDP-1,2-diisohexadecanoylglycerol (14-methyl-pentadecanoyl, iso-C16) + Diphosphate  (cytosol)
   Genes: g.244739.CDS.1057 or g.244739.CDS.2725

103. isohexadecanoyl-CDPdiacylglycerolsn-glycerol-3-phosphate 3-phosphatidyltransferase
   CDP-1,2-diisohexadecanoylglycerol (14-methyl-pentadecanoyl, iso-C16) + Glycerol 3-phosphate -> CMP + H+ + Phosphatidylglycerophosphate (14-methylpentadecanoyl, iso-C16)  (cytosol)
   Genes: g.244739.CDS.2096 or g.244739.CDS.229

104. isohexadecanoyl-Phosphatidylglycerophosphate phosphohydrolase
   H2O + Phosphatidylglycerophosphate (14-methylpentadecanoyl, iso-C16) -> Phosphatidylglycerol (14-methylpentadecanoyl, iso-C16) + phosphate  (cytosol)
   Genes: g.244739.CDS.1595 or g.244739.CDS.922

105. isohexadecanoyl-CDPdiacylglycerol-serine O-phosphatidyltransferase
   CDP-1,2-diisohexadecanoylglycerol (14-methyl-pentadecanoyl, iso-C16) + L-serine -> CMP + H+ + Phosphatidylserine (14-methyl-pentadecanoyl, iso-C16)  (cytosol)
   Genes: g.244739.CDS.2593

106. isohexadecanoyl-phosphatidylserine decarboxylase
   H+ + Phosphatidylserine (14-methyl-pentadecanoyl, iso-C16) -> CO2 + Phosphatidylethanolamine (14-methyl-pentadecanoyl, iso-C16)  (cytosol)
   Genes: g.244739.CDS.2237

107. isoheptadecanoyl-glycerol-3-phosphate O-acyltransferase
   Glycerol 3-phosphate + fa11coa, Iso-C17:0 CoA Isoheptadecanoyl-CoA -> 1-isoheptadecanoyl-sn-glycerol 3-phosphate (15-methyl-hexadecanoyl, iso-C17) + CoA  (cytosol)
   Genes: g.244739.CDS.2800 or (g.244739.CDS.3941 and g.244739.CDS.208)

108. isoheptadecanoyl-1-acylglycerol-3-phosphate O-acyltransferase
   1-isoheptadecanoyl-sn-glycerol 3-phosphate (15-methyl-hexadecanoyl, iso-C17) + fa11coa, Iso-C17:0 CoA Isoheptadecanoyl-CoA -> CoA + 1,2-diisoheptadecanoyl-sn-glycerol 3-phosphate (15-methyl-hexadecanoyl, iso-C17)  (cytosol)
   Genes: g.244739.CDS.3980 or g.244739.CDS.4114 or g.244739.CDS.1967

109. isoheptadecanoyl-phosphatidate cytidylyltransferase
   CTP + H+ + 1,2-diisoheptadecanoyl-sn-glycerol 3-phosphate (15-methyl-hexadecanoyl, iso-C17) -> CDP-1,2-diisoheptadecanoylglycerol (15-methyl-hexadecanoyl, iso-C17) + Diphosphate  (cytosol)
   Genes: g.244739.CDS.1057 or g.244739.CDS.2725

110. isoheptadecanoyl-CDPdiacylglycerolsn-glycerol-3-phosphate 3-phosphatidyltransferase
   CDP-1,2-diisoheptadecanoylglycerol (15-methyl-hexadecanoyl, iso-C17) + Glycerol 3-phosphate -> CMP + H+ + Phosphatidylglycerophosphate (15-methyl-hexadecanoyl, iso-C17)  (cytosol)
   Genes: g.244739.CDS.2096 or g.244739.CDS.229

111. isoheptadecanoyl-Phosphatidylglycerophosphate phosphohydrolase
   H2O + Phosphatidylglycerophosphate (15-methyl-hexadecanoyl, iso-C17) -> Phosphatidylglycerol (15-methyl-hexadecanoyl, iso-C17) + phosphate  (cytosol)
   Genes: g.244739.CDS.1595 or g.244739.CDS.922

112. isoheptadecanoyl-CDPdiacylglycerol-serine O-phosphatidyltransferase
   CDP-1,2-diisoheptadecanoylglycerol (15-methyl-hexadecanoyl, iso-C17) + L-serine -> CMP + H+ + Phosphatidylserine (15-methyl-hexadecanoyl, iso-C17)  (cytosol)
   Genes: g.244739.CDS.2593